Starch and sucrose metabolism in Pseudomonas aeruginosa
Subsystem of Pseudomonas_aeruginosa_M1608_SEED_model (liaochen1988/Source_code_for_Pseudomonas_Metabolomics_Paper), a genome-scale metabolic model of Pseudomonas aeruginosa. It holds 3 reactions and 3 genes.
The model file names no subsystems; reactions are grouped by the subsystem or pathway that their identifiers have in BiGG, VMH, KEGG or MetaCyc, so a group may be only a fragment of its pathway.

1. cellobiose glucohydrolase, EC 3.2.1.21
   H2O + CELB → 2 beta-D-Glucose  (cytosol_0)
   Genes: fig|287.6622.peg.2731

2. alpha,alpha-Trehalose glucohydrolase, EC 3.2.1.28
   H2O + TRHL ⇌ 2 D-Glucose  (cytosol_0)
   Genes: fig|287.6622.peg.3248

3. GTP:alpha-D-glucose-1-phosphate guanylyltransferase, EC 2.7.7.34
   GTP + Glucose-1-phosphate ⇌ PPi + GDP-glucose  (cytosol_0)
   Genes: fig|287.6622.peg.3930